# Cardiolipin Biosynthesis CL(8:0/16:0/i-17:0/i-24:0) (SMP0314292)

Organism: Mus musculus
Category: Metabolite Pathway / Metabolic

## Summary
Cardiolipin (CL) is an important component of the inner mitochondrial membrane where it constitutes about 20% of the total lipid composition. It is essential for the optimal function of numerous enzymes that are involved in mitochondrial energy metabolism (Wikipedia). Cardiolipin biosynthesis occurs mainly in the mitochondria, but there also exists an alternative synthesis route for CDP-diacylglycerol that takes place in the endoplasmic reticulum. This second route may supplement this pathway. All membrane-localized enzymes are coloured dark green in the image. First, dihydroxyacetone phosphate (or glycerone phosphate) from glycolysis is used by the cytosolic enzyme glycerol-3-phosphate dehydrogenase [NAD(+)] to synthesize sn-glycerol 3-phosphate. Second, the mitochondrial outer membrane enzyme glycerol-3-phosphate acyltransferase esterifies an acyl-group to the sn-1 position of sn-glycerol 3-phosphate to form 1-acyl-sn-glycerol 3-phosphate (lysophosphatidic acid or LPA). Third, the enzyme 1-acyl-sn-glycerol-3-phosphate acyltransferase converts LPA into phosphatidic acid (PA or 1,2-diacyl-sn-glycerol 3-phosphate) by esterifying an acyl-group to the sn-2 position of the glycerol backbone. PA is then transferred to the inner mitochondrial membrane to continue cardiolipin synthesis. Fourth, magnesium-dependent phosphatidate cytidylyltransferase catalyzes the conversion of PA into CDP-diacylglycerol. Fifth, CDP-diacylglycerol--glycerol-3-phosphate 3-phosphatidyltransferase synthesizes phosphatidylglycerophosphate (PGP). Sixth, phosphatidylglycerophosphatase and protein-tyrosine phosphatase dephosphorylates PGP to form phosphatidylglycerol (PG). Last, cardiolipin synthase catalyzes the synthesis of cardiolipin by transferring a phosphatidyl group from a second CDP-diacylglycerol to PG. It requires a divalent metal cation cofactor.

## References
PMID 3027100, PMID 3755721, PMID 3015943, PMID 1721057, PMID 16682971, PMID 16141072